A KEGG organism pathway
Organism: Aquiluna sp. Uisw_065 (Prokaryotes > Bacteria > Actinomycetota > Aquiluna)
The steps and any description are KEGG's general ones. This genome's genes are matched to them by orthology.
Only part of this genome's gene assignments is listed here.

## Reactions
* Propanoyl-CoA <=> Propionyladenylate. Propionyladenylate + CoA <=> AMP + Propanoyl-CoA (R00926, EC 6.2.1.1). Catalysed by acetyl-CoA synthetase: acs (ABXT50_05640).
* Propionyladenylate <=> Propanoate. ATP + Propanoate <=> Diphosphate + Propionyladenylate (R01354, EC 6.2.1.1). Catalysed by acetyl-CoA synthetase: acs.
* Enzyme N6-(dihydrolipoyl)lysine => Enzyme N6-(lipoyl)lysine. Enzyme N6-(dihydrolipoyl)lysine + NAD+ <=> Enzyme N6-(lipoyl)lysine + NADH + H+ (R07618, EC 1.8.1.4). Catalysed by dihydrolipoyl dehydrogenase: lpdA (ABXT50_03690).
* Succinate <=> Succinyl-CoA. ATP + Succinate + CoA <=> ADP + Orthophosphate + Succinyl-CoA (R00405, EC 6.2.1.5). Catalysed by succinyl-CoA synthetase alpha subunit: sucD (ABXT50_01140).

The pathway described above: Propanoate metabolism - Aquiluna sp. Uisw_065
KEGG pathway aqw00640
Class: Metabolism > Carbohydrate metabolism
